Organism: Saccharomyces cerevisiae S288C
Source: YMDB

## Proteins
Probable 1-acyl-sn-glycerol-3-phosphate acyltransferase (SLC1, YDL052C, P33333); Glycerol-3-phosphate O-acyltransferase 1 (GPT1, YBL011W, P32784); Glycerol-3-phosphate O-acyltransferase 2 (GPT2, YKR067W, P36148); Lysophospholipid acyltransferase (ALE1, YOR175C, Q08548); CDP-diacylglycerol--glycerol-3-phosphate 3-phosphatidyltransferase (PGS1, YCL004W, P25578); Phosphatidate cytidylyltransferase (CDS1, YBR029C, P38221); Cardiolipin synthase (CRD1, YDL142C, Q07560); Lipase 5 (TGL5, YOR081C, Q12043); Lipase 4 (TGL4, YKR089C, P36165); Phosphatidylglycerophosphatase GEP4, mitochondrial (GEP4, YHR100C, P38812); Taz1p (N1NWI7); Cld1p (N1P9W4); Mitochondrial distribution and morphology protein 35 (MDM35, YKL053C-A, O60200); Mitochondrial distribution and morphology protein 10 (MDM10, YAL010C, P18409); Maintenance of mitochondrial morphology protein 1 (MMM1, YLL006W, P41800); Mitochondrial distribution and morphology protein 34 (MDM34, YGL219C, P53083); Phosphatidate cytidylyltransferase, mitochondrial (TAM41, YGR046W, P53230); Protein UPS1, mitochondrial (UPS1, YLR193C, Q05776); Lysophosphatidic acid:oleoyl-CoA acyltransferase 1 (LOA1, YPR139C, Q06508); Mitochondrial distribution and morphology protein 12 (MDM12, YOL009C, Q92328)

## Metabolites
Coenzyme A; Glycerol 3-phosphate; Pyrophosphate; LPA(16:0/0:0); Cytidine triphosphate; Palmityl-CoA; Dihydroxyacetone phosphate; Cytidine monophosphate; NADPH; NADP; hexadec-2-enoyl-CoA; palmitoyl-CoA; hydron; water; phosphate; PA(16:0/16:1(9Z)); CL(10:0/14:1(9Z)/15:1(9Z)/25:0); 1-MLCL(0:0/16:0/16:0/16:0); 2-MLCL(16:0/16:0/16:0/0:0); CDP-DG(10:0/14:1(9Z)); CDP-DG(15:1(9Z)/25:0); PA(10:0/14:1(9Z)); PGP(16:0/16:0); PG(16:0/16:0); Glycerone phosphate

## Reactions of these enzymes among the pathway's metabolites
1. PA(10:0/14:1(9Z)) + Hydrogen Ion + Cytidine triphosphate => Pyrophosphate + CDP-DG(10:0/14:1(9Z)); enzyme: Phosphatidate cytidylyltransferase (CDS1), Phosphatidate cytidylyltransferase, mitochondrial (TAM41)
2. CDP-DG(10:0/14:1(9Z)) + Glycerol 3-phosphate => PGP(16:0/16:0) + Hydrogen Ion + Cytidine monophosphate; enzyme: CDP-diacylglycerol--glycerol-3-phosphate 3-phosphatidyltransferase (PGS1)
3. PGP(16:0/16:0) + water => phosphate + PG(16:0/16:0); enzyme: Phosphatidylglycerophosphatase GEP4, mitochondrial (GEP4)
4. PG(16:0/16:0) + CDP-DG(15:1(9Z)/25:0) => Cytidine monophosphate + Hydrogen Ion + CL(10:0/14:1(9Z)/15:1(9Z)/25:0); enzyme: Cardiolipin synthase (CRD1)
5. CL(10:0/14:1(9Z)/15:1(9Z)/25:0) => 1-MLCL(0:0/16:0/16:0/16:0); enzyme: Cld1p (N1P9W4)
6. 2-MLCL(16:0/16:0/16:0/0:0) => CL(10:0/14:1(9Z)/15:1(9Z)/25:0); enzyme: Taz1p (N1NWI7)

Pathway: Cardiolipin Biosynthesis CL(10:0/14:1(9Z)/15:1(9Z)/25:0) (PW004558)